Reactions with no subsystem in Lacticaseibacillus rhamnosus GG (part 2 of 2)
Subsystem of Lactobacillus rhamnosus GG (Tjmoutinho/Lactobacillus), a genome-scale metabolic model of Lacticaseibacillus rhamnosus GG. It holds 300 reactions and 224 genes.

152. beta-glucosidase (rxn09979_c), EC 3.2.1.21
   H2O + beta-Methylglucoside <-> D-Glucose + Methanol  (cytosol)
   Genes: 568703_._9_._peg_._653

153. Gal-beta1->3GalNAc-beta1->4Gal-beta1->4Glc-beta1->1'Cer galactohydrolase (rxn03462_c), EC 3.2.1.23
   H2O + GA1 <-> Galactose + GA2  (cytosol)
   Genes: 568703_._9_._peg_._321

154. rxn06752 (rxn06752_c), EC 3.2.1.18
   H2O + GM2 <-> Neu5Ac + GA2  (cytosol)
   Genes: 568703_._9_._peg_._653

155. rxn06394 (rxn06394_c), EC 3.2.1.18
   Neu5Ac + LacCer <-> H2O + GM3  (cytosol)
   Genes: 568703_._9_._peg_._653

156. rxn03467 (rxn03467_c), EC 3.2.1.18
   H2O + GT1b <-> Neu5Ac + GD1b  (cytosol)
   Genes: 568703_._9_._peg_._653

157. rxn06760 (rxn06760_c), EC 3.2.1.18
   Neu5Ac + GM1 <-> H2O + GD1a  (cytosol)
   Genes: 568703_._9_._peg_._653

158. rxn03185 (rxn03185_c), EC 2.4.99.8
   CMP-N-acetylneuraminate + GD1a <-> CMP + H+ + GT1b  (cytosol)
   Genes: 568703_._9_._peg_._1585

159. rxn06759 (rxn06759_c), EC 2.4.99.8
   CMP-N-acetylneuraminate + GM1 <-> CMP + H+ + GD1b  (cytosol)
   Genes: 568703_._9_._peg_._1585

160. ATP:nucleoside-phosphate phosphotransferase (rxn05814_c), EC 2.7.4.4
   ATP + Nucleoside phosphate <-> ADP + NDP  (cytosol)
   Genes: 568703_._9_._peg_._1579

161. myristoyl-lipoteichoic acid synthesis (n=24), unlinked, D-alanine substituted (rxn10317_c)
   24 ATP + 24 D-Alanine + Myristoyllipoteichoic acid (n=24), linked, unsubstituted -> 24 PPi + 24 AMP + 50 H+ + Myristoyllipoteichoic acid (n=24), linked, D-alanine substituted  (cytosol)
   Genes: 568703_._9_._peg_._741

162. diacylglycerol kinase (n-C14:1) (rxn08296_c), EC 2.7.1.107
   ATP + 1,2-Diacyl-sn-glycerol ditetradec-7-enoyl <-> ADP + 1,2-ditetradec-7-enoyl-sn-glycerol 3-phosphate  (cytosol)
   Genes: 568703_._9_._peg_._1461

163. CDP-diacylglycerol synthetase (n-C14:1) (rxn08308_c), EC 2.7.7.41
   CTP + 1,2-ditetradec-7-enoyl-sn-glycerol 3-phosphate <-> PPi + H+ + CDP-1,2-ditetradec-7-enoylglycerol  (cytosol)
   Genes: 568703_._9_._peg_._1528

164. O3-acetyl-L-serine:thiosulfate 2-amino-2-carboxyethyltransferase (reducing, L-cysteine-forming) (rxn05733_c), EC 2.5.1.47, 2.5.1.49
   H2S2O3 + O-Acetyl-L-serine + trdrd -> Acetate + H+ + Sulfite + L-Cysteine + trdox  (cytosol)
   Genes: 568703_._9_._peg_._543

165. citrate oxaloacetate-lyase (forming acetate from the pro-S carboxymethyl group of citrate) (rxn00265_c), EC 4.1.3.6
   Citrate <-> Acetate + Oxaloacetate  (cytosol)
   Genes: 568703_._9_._peg_._1809 or 568703_._9_._peg_._1808 or 568703_._9_._peg_._1810

166. NADH dehydrogenase (menaquinone-8 & 0 protons) (rxn08971_c), EC 1.6.5.3
   NADH + H+ + Menaquinone 8 -> NAD + Menaquinol 8  (cytosol)
   Genes: 568703_._9_._peg_._2415

167. quinone reductase (rxn08976_c), EC 1.6.5.2, 1.6.5.3
   NADH + H+ + 2-Demethylmenaquinone 8 -> NAD + 2-Demethylmenaquinol 8  (cytosol)
   Genes: 568703_._9_._peg_._2415

168. rxn02687 (rxn02687_c), EC 1.1.1.379, 1.2.1.-
   NAD + (R)-Mandelate <-> NADH + H+ + Benzoylformate  (cytosol)
   Genes: 568703_._9_._peg_._110

169. 4-methyl-pentanoyl-ACP:malonyl-[acyl-carrier-protein] C-acyltransferase (decarboxylating) (rxn05413_c), EC 2.3.1.0
   Malonyl-acyl-carrierprotein- + 4-methyl-pentanoyl-ACP -> CO2 + ACP + 6-methyl-3-oxo-heptanoyl-ACP  (cytosol)
   Genes: 568703_._9_._peg_._2008 and 568703_._9_._peg_._2013

170. ATP:sedoheptulose 1-phosphotransferase (rxn02703_c), EC 2.7.1.3
   ATP + Volemulose <-> ADP + Sedoheptulose 1-phosphate  (cytosol)
   Genes: 568703_._9_._peg_._1863

171. reduced-riboflavin:NAD+ oxidoreductase (rxn08521_c), EC 1.5.1.30, 1.5.1.41
   NADH + 2 H+ + Riboflavin <-> NAD + Reduced riboflavin  (cytosol)
   Genes: 568703_._9_._peg_._1588

172. 2-Acetolactate carboxy-lyase (rxn02113_c), EC 4.1.1.5
   H+ + ALCTT -> CO2 + ACTN  (cytosol)
   Genes: 568703_._9_._peg_._1790

173. NAD kinase (dTTP) (rxn10060_c), EC 2.7.1.23
   NAD + TTP <-> NADP + H+ + dTDP  (cytosol)
   Genes: 568703_._9_._peg_._806

174. methionyl aminopeptidase (rxn12638_c)
   H2O + gly-pro-L -> Glycine + L-Proline  (cytosol)
   Genes: 568703_._9_._peg_._989 or (568703_._9_._peg_._1592 or 568703_._9_._peg_._338)

175. FACOAL150(anteiso) (rxn05248_c), EC 6.2.1.3
   ATP + CoA + fa4 -> PPi + AMP + fa4coa  (cytosol)
   Genes: 568703_._9_._peg_._2315

176. lactate oxidation (rxn08792_c), EC 1.1.2.3
   L-Lactate + Ubiquinone-8 -> Pyruvate + Ubiquinol-8  (cytosol)
   Genes: 568703_._9_._peg_._1243 or 568703_._9_._peg_._2392 or 568703_._9_._peg_._2452 or 568703_._9_._peg_._578

177. 2-Acetolactate pyruvate-lyase (carboxylating) (rxn02185_c), EC 2.2.1.6
   TPP + ALCTT <-> Pyruvate + 2-Hydroxyethyl-ThPP  (cytosol)
   Genes: 568703_._9_._peg_._1791

178. 6-methyl-heptanoyl-ACP:malonyl-[acyl-carrier-protein] C-acyltransferase (decarboxylating) (rxn05417_c), EC 2.3.1.0
   Malonyl-acyl-carrierprotein- + 6-methyl-heptanoyl-ACP -> CO2 + ACP + 8-methyl-3-oxo-nonanoyl-ACP  (cytosol)
   Genes: 568703_._9_._peg_._2008 and 568703_._9_._peg_._2013

179. Citramalyl-CoA hydro-lyase (rxn01804_c), EC 4.2.1.56
   Citramalyl-CoA <-> H2O + Itaconyl-CoA  (cytosol)
   Genes: 568703_._9_._peg_._2525

180. isopentadecanoyl-Diacylglycerol kinase (rxn10256_c), EC 2.7.1.107
   ATP + 1,2-Diisopentadecanoyl-sn-glycerol <-> ADP + 1,2-diisopentadecanoyl-sn-glycerol 3-phosphate  (cytosol)
   Genes: 568703_._9_._peg_._1461

181. isopentadecanoyl-phosphatidate cytidylyltransferase (rxn10223_c), EC 2.7.7.41
   CTP + 1,2-diisopentadecanoyl-sn-glycerol 3-phosphate <-> PPi + H+ + CDP-1,2-diisopentadecanoylglycerol  (cytosol)
   Genes: 568703_._9_._peg_._1528

182. Biuret amidohydrolase (rxn03848_c), EC 3.5.1.84
   H2O + H+ + Biuret <-> CO2 + NH3 + Urea  (cytosol)
   Genes: 568703_._9_._peg_._1237

183. D-ribose aldose-ketose-isomerase (rxn00798_c), EC 5.3.1.20
   D-Ribose <-> D-Ribulose  (cytosol)
   Genes: 568703_._9_._peg_._96

184. diacylglycerol kinase (n-C18:1) (rxn08300_c), EC 2.7.1.107
   ATP + 1,2-Diacyl-sn-glycerol dioctadec-11-enoyl <-> ADP + 1,2-dioctadec-11-enoyl-sn-glycerol 3-phosphate  (cytosol)
   Genes: 568703_._9_._peg_._1461

185. CDP-diacylglycerol synthetase (n-C18:1) (rxn08312_c), EC 2.7.7.41
   CTP + 1,2-dioctadec-11-enoyl-sn-glycerol 3-phosphate <-> PPi + H+ + CDP-1,2-dioctadec-11-enoylglycerol  (cytosol)
   Genes: 568703_._9_._peg_._1528

186. diacylglycerol kinase (n-C16:0) (rxn08297_c), EC 2.7.1.107
   ATP + 1,2-Diacyl-sn-glycerol dihexadecanoyl <-> ADP + 1,2-dihexadecanoyl-sn-glycerol 3-phosphate  (cytosol)
   Genes: 568703_._9_._peg_._1461

187. CDP-diacylglycerol synthetase (n-C16:0) (rxn08309_c), EC 2.7.7.41
   CTP + 1,2-dihexadecanoyl-sn-glycerol 3-phosphate <-> PPi + H+ + CDP-1,2-dihexadecanoylglycerol  (cytosol)
   Genes: 568703_._9_._peg_._1528

188. isopentadecanoyl-lipoteichoic acid synthesis (n=24), unlinked, D-alanine substituted (rxn10322_c)
   24 ATP + 24 D-Alanine + Isopentadecanoyllipoteichoic acid (n=24), linked, unsubstituted -> 24 PPi + 24 AMP + 48 H+ + Isopentadecanoyllipoteichoic acid (n=24), linked, D-alanine substituted  (cytosol)
   Genes: 568703_._9_._peg_._741

189. Undecaprenyl-diphospho-N-acetylmuramoyl-(N-acetylglucosamine)- (rxn03406_c), EC 6.3.1.2
   ATP + NH3 + Undecaprenyl-diphospho-N-acetylmuramoyl-(N-acetylglucosamine)-L-alanyl-D-glutamyl-L-lysyl-D-alanyl-D-alanine -> ADP + Phosphate + H+ + Undecaprenyl-diphospho-N-acetylmuramoyl-(N-acetylglucosamine)-L-alanyl-D-glutaminyl-L-lysyl-D-alanyl-D-alanine  (cytosol)
   Genes: 568703_._9_._peg_._1601

190. guanylate kinase (GMP:dATP) (rxn09562_c)
   H+ + dATP + GMP <-> GDP + dADP  (cytosol)
   Genes: 568703_._9_._peg_._1579

191. rxn03282 (rxn03282_c), EC 1.1.1.1
   NAD + 5beta-Cholestane-3alpha,7alpha,26-triol <-> NADH + H+ + 3alpha,7alpha-Dihydroxy-5beta-cholestan-26-al  (cytosol)
   Genes: 568703_._9_._peg_._2553 or 568703_._9_._peg_._720

192. Isomaltose 6-alpha-D-glucanohydrolase (rxn01259_c), EC 3.2.1.10
   H2O + Brachiose -> 2 D-Glucose  (cytosol)
   Genes: 568703_._9_._peg_._2556

193. RNA transcription (rxn13784_c)
   -> RNA transcription  (cytosol)
   Genes: 568703_._9_._peg_._1425 and 568703_._9_._peg_._1523 and 568703_._9_._peg_._1557 and 568703_._9_._peg_._2338 and 568703_._9_._peg_._2375 and 568703_._9_._peg_._2376 and 568703_._9_._peg_._2669 and 568703_._9_._peg_._2670 and 568703_._9_._peg_._2791

194. N-Methylhexanamide amidohydrolase (rxn02584_c), EC 3.5.1.39
   H2O + N-Methylhexanamide <-> Methanamine + Hexanoate  (cytosol)
   Genes: 568703_._9_._peg_._826

195. ATP:[protein]-L-tyrosine O-phosphotransferase (receptor-type) (rxn06181_c), EC 2.7.10.1, 2.7.10.2, 2.7.12.1
   ATP + Protein tyrosine <-> ADP + Protein tyrosine phosphate  (cytosol)
   Genes: 568703_._9_._peg_._1346

196. alpha-D-Hexose 1-phosphate 1,6-phosphomutase (rxn02379_c), EC 5.4.2.2
   alpha-D-Hexose 1-phosphate <-> alpha-D-Hexose 6-phosphate  (cytosol)
   Genes: 568703_._9_._peg_._882

197. isotetradecanoyl-lipoteichoic acid synthesis (n=24), unlinked, D-alanine substituted (rxn10321_c)
   24 ATP + 24 D-Alanine + Isotetradecanoyllipoteichoic acid (n=24), linked, unsubstituted -> 24 PPi + 24 AMP + 48 H+ + Isotetradecanoyllipoteichoic acid (n=24), linked, D-alanine substituted  (cytosol)
   Genes: 568703_._9_._peg_._741

198. aminopeptidase (rxn12643_c), EC 3.4.13.18
   H2O + Ala-Leu -> L-Alanine + L-Leucine  (cytosol)
   Genes: 568703_._9_._peg_._989 or (568703_._9_._peg_._1592 or 568703_._9_._peg_._338)

199. Secondary_alcohol:NAD+ oxidoreductase (rxn05872_c), EC 1.1.1.1
   NAD + Secondary alcohol <-> NADH + H+ + Ketone  (cytosol)
   Genes: 568703_._9_._peg_._2553 or 568703_._9_._peg_._720

200. myristoyl-lipoteichoic acid synthesis (n=24), linked, glucose substituted (rxn10299_c), EC 2.4.1.52
   24 UDP-glucose + Myristoyllipoteichoic acid (n=24), linked, unsubstituted <-> 24 UDP + Myristoyllipoteichoic acid (n=24), linked, glucose substituted  (cytosol)
   Genes: 568703_._9_._peg_._1493 or 568703_._9_._peg_._1494 or 568703_._9_._peg_._2170 or 568703_._9_._peg_._2171 or 568703_._9_._peg_._334 or 568703_._9_._peg_._335

201. FACOAL170(anteiso) (rxn05251_c), EC 6.2.1.3
   ATP + CoA + fa12 -> PPi + AMP + fa12coa  (cytosol)
   Genes: 568703_._9_._peg_._2315

202. Protein biosynthesis (rxn13782_c)
   -> Protein biosynthesis  (cytosol)
   Genes: (568703_._9_._peg_._1798 or 568703_._9_._peg_._2186) and (568703_._9_._peg_._2301 or 568703_._9_._peg_._2351 or 568703_._9_._peg_._813) and 568703_._9_._peg_._10 and 568703_._9_._peg_._117 and 568703_._9_._peg_._1178 and 568703_._9_._peg_._1184 and 568703_._9_._peg_._12 and 568703_._9_._peg_._1214 and 568703_._9_._peg_._1257 and 568703_._9_._peg_._1258 and 568703_._9_._peg_._1286 and 568703_._9_._peg_._1407 and 568703_._9_._peg_._1427 and 568703_._9_._peg_._1428 and 568703_._9_._peg_._1465 and 568703_._9_._peg_._1470 and 568703_._9_._peg_._1471 and 568703_._9_._peg_._1535 and 568703_._9_._peg_._1546 and 568703_._9_._peg_._1550 and 568703_._9_._peg_._1568 and 568703_._9_._peg_._1575 and 568703_._9_._peg_._1593 and 568703_._9_._peg_._1595 and 568703_._9_._peg_._1621 and 568703_._9_._peg_._1622 and 568703_._9_._peg_._1649 and 568703_._9_._peg_._1650 and 568703_._9_._peg_._1658 and 568703_._9_._peg_._1692 and 568703_._9_._peg_._1785 and 568703_._9_._peg_._1909 and 568703_._9_._peg_._2163 and 568703_._9_._peg_._2174 and 568703_._9_._peg_._2211 and 568703_._9_._peg_._2216 and 568703_._9_._peg_._2325 and 568703_._9_._peg_._2326 and 568703_._9_._peg_._2337 and 568703_._9_._peg_._2339 and 568703_._9_._peg_._2340 and 568703_._9_._peg_._2341 and 568703_._9_._peg_._2345 and 568703_._9_._peg_._2346 and 568703_._9_._peg_._2347 and 568703_._9_._peg_._2348 and 568703_._9_._peg_._2349 and 568703_._9_._peg_._2350 and 568703_._9_._peg_._2352 and 568703_._9_._peg_._2353 and 568703_._9_._peg_._2354 and 568703_._9_._peg_._2355 and 568703_._9_._peg_._2356 and 568703_._9_._peg_._2357 and 568703_._9_._peg_._2358 and 568703_._9_._peg_._2359 and 568703_._9_._peg_._2360 and 568703_._9_._peg_._2361 and 568703_._9_._peg_._2362 and 568703_._9_._peg_._2363 and 568703_._9_._peg_._2364 and 568703_._9_._peg_._2365 and 568703_._9_._peg_._2371 and 568703_._9_._peg_._2372 and 568703_._9_._peg_._2379 and 568703_._9_._peg_._2385 and 568703_._9_._peg_._2412 and 568703_._9_._peg_._2448 and 568703_._9_._peg_._2469 and 568703_._9_._peg_._2793 and 568703_._9_._peg_._728 and 568703_._9_._peg_._790 and 568703_._9_._peg_._957 and 568703_._9_._peg_._958 and 568703_._9_._peg_._959

203. 12-methyl-tridecanoyl-ACP:malonyl-[acyl-carrier-protein] C-acyltransferase (decarboxylating) (rxn05429_c), EC 2.3.1.0
   Malonyl-acyl-carrierprotein- + 12-methyl-tridecanoyl-ACP -> CO2 + ACP + 14-methyl-3-oxo-pentadecanoyl-ACP  (cytosol)
   Genes: 568703_._9_._peg_._2008 and 568703_._9_._peg_._2013

204. isohexadecanoyl-Diacylglycerol kinase (rxn10258_c), EC 2.7.1.107
   ATP + 1,2-Diisohexadecanoyl-sn-glycerol <-> ADP + 1,2-diisohexadecanoyl-sn-glycerol 3-phosphate  (cytosol)
   Genes: 568703_._9_._peg_._1461

205. isohexadecanoyl-phosphatidate cytidylyltransferase (rxn10225_c), EC 2.7.7.41
   CTP + 1,2-diisohexadecanoyl-sn-glycerol 3-phosphate <-> PPi + H+ + CDP-1,2-diisohexadecanoylglycerol  (cytosol)
   Genes: 568703_._9_._peg_._1528

206. palmitoyl-lipoteichoic acid synthesis (n=24), unlinked, D-alanine substituted (rxn10316_c)
   24 ATP + 24 D-Alanine + Palmitoyllipoteichoic acid (n=24), linked, unsubstituted -> 24 PPi + 24 AMP + 48 H+ + Palmitoyllipoteichoic acid (n=24), linked, D-alanine substituted  (cytosol)
   Genes: 568703_._9_._peg_._741

207. isohexadecanoyl-lipoteichoic acid synthesis (n=24), unlinked, D-alanine substituted (rxn10324_c)
   24 ATP + 24 D-Alanine + Isohexadecanoyllipoteichoic acid (n=24), linked, unsubstituted -> 24 PPi + 24 AMP + 48 H+ + Isohexadecanoyllipoteichoic acid (n=24), linked, D-alanine substituted  (cytosol)
   Genes: 568703_._9_._peg_._741

208. Sepiapterin aminohydrolase (rxn02131_c), EC 3.5.4.24
   H2O + H+ + Sepiapterin <-> NH3 + Xanthopterin-B2  (cytosol)
   Genes: 568703_._9_._peg_._68

209. fatty-acid--CoA ligase (hexadecenoate), peroxisomal (rxn09450_c)
   ATP + CoA + hexadecenoate -> PPi + AMP + Hexadecenoyl-CoA  (cytosol)
   Genes: 568703_._9_._peg_._2315

210. Maltodextrin glucosidase (dextrin) (rxn09989_c)
   5 H2O + Dextrin -> 6 D-Glucose  (cytosol)
   Genes: 568703_._9_._peg_._2556

211. anteisopentadecanoyl-lipoteichoic acid synthesis (n=24), linked, glucose substituted (rxn10305_c), EC 2.4.1.52
   24 UDP-glucose + Anteisopentadecanoyllipoteichoic acid (n=24), linked, unsubstituted <-> 24 UDP + Anteisopentadecanoyllipoteichoic acid (n=24), linked, glucose substituted  (cytosol)
   Genes: 568703_._9_._peg_._1493 or 568703_._9_._peg_._1494 or 568703_._9_._peg_._2170 or 568703_._9_._peg_._2171 or 568703_._9_._peg_._334 or 568703_._9_._peg_._335

212. UDPglucosamine 4-epimerase (rxn02737_c), EC 5.1.3.16
   UDP-glucosamine <-> UDP-galactosamine  (cytosol)
   Genes: 568703_._9_._peg_._1897 or 568703_._9_._peg_._625

213. Arbutin 6-phosphate glucohydrolase (rxn08025_c), EC 3.2.1.86
   H2O + Arbutin-6P <-> D-glucose-6-phosphate + Quinol  (cytosol)
   Genes: 568703_._9_._peg_._155 or 568703_._9_._peg_._2081 or 568703_._9_._peg_._2082 or 568703_._9_._peg_._2533 or 568703_._9_._peg_._91 or 568703_._9_._peg_._996

214. 6-phospho-beta-glucosidase (rxn09992_c)
   H2O + Salicin-6P -> D-glucose-6-phosphate + Saligenin  (cytosol)
   Genes: 568703_._9_._peg_._155 or 568703_._9_._peg_._2081 or 568703_._9_._peg_._2082 or 568703_._9_._peg_._2533 or 568703_._9_._peg_._91 or 568703_._9_._peg_._996

215. ATP:erythritol 4-phosphotransferase (rxn01754_c), EC 2.7.1.27
   ATP + Phycite <-> ADP + D-Erythritol 4-phosphate  (cytosol)
   Genes: 568703_._9_._peg_._2510 or 568703_._9_._peg_._615

216. 3-Oxooctodecanoyl-ACP:malonyl-[acyl-carrier-protein] C-acyltransferase (decarboxylating) (rxn05460_c), EC 2.3.1.0
   hexadecanoyl-acp + Malonyl-acyl-carrierprotein- -> CO2 + ACP + 3-Oxooctodecanoyl-ACP  (cytosol)
   Genes: 568703_._9_._peg_._2008 and 568703_._9_._peg_._2013

217. rxn04132 (rxn04132_c)
   H2O + 5-Hydroxyisourate -> CO2 + H+ + (R)-Allantoin  (cytosol)

218. L-Lactate dehydrogenase (menaquinone) (rxn08793_c), EC 1.1.2.3
   L-Lactate + Menaquinone 8 -> Pyruvate + Menaquinol 8  (cytosol)
   Genes: 568703_._9_._peg_._1243 or 568703_._9_._peg_._2392 or 568703_._9_._peg_._2452 or 568703_._9_._peg_._578

219. ATP:viomycin O-phosphotransferase (rxn02576_c), EC 2.7.1.103
   ATP + Viomycin <-> ADP + H+ + O-Phosphoviomycin  (cytosol)
   Genes: 568703_._9_._peg_._1461

220. anteisopentadecanoyl-Diacylglycerol kinase (rxn10257_c), EC 2.7.1.107
   ATP + 1,2-Dianteisopentadecanoyl-sn-glycerol <-> ADP + 1,2-dianteisopentadecanoyl-sn-glycerol 3-phosphate  (cytosol)
   Genes: 568703_._9_._peg_._1461

221. anteisopentadecanoyl-phosphatidate cytidylyltransferase (rxn10224_c), EC 2.7.7.41
   CTP + 1,2-dianteisopentadecanoyl-sn-glycerol 3-phosphate <-> PPi + H+ + CDP-1,2-dianteisopentadecanoylglycerol  (cytosol)
   Genes: 568703_._9_._peg_._1528

222. anteisopentadecanoyl-lipoteichoic acid synthesis (n=24), unlinked, D-alanine substituted (rxn10323_c)
   24 ATP + 24 D-Alanine + Anteisopentadecanoyllipoteichoic acid (n=24), linked, unsubstituted -> 24 PPi + 24 AMP + 47 H+ + Anteisopentadecanoyllipoteichoic acid (n=24), linked, D-alanine substituted  (cytosol)
   Genes: 568703_._9_._peg_._741

223. ATP:protein-L-histidine N(pi)-phosphotransferase (rxn06197_c), EC 2.7.13.1
   ATP + Protein histidine <-> ADP + H+ + Protein N-pros-phosphohistidine  (cytosol)
   Genes: 568703_._9_._peg_._184 or 568703_._9_._peg_._2073

224. FACOAL140(ISO) (rxn05247_c), EC 6.2.1.3
   ATP + CoA + fa1 -> PPi + AMP + fa1coa  (cytosol)
   Genes: 568703_._9_._peg_._2315

225. isotetradecanoyl-lipoteichoic acid synthesis (n=24), linked, glucose substituted (rxn10303_c), EC 2.4.1.52
   24 UDP-glucose + Isotetradecanoyllipoteichoic acid (n=24), linked, unsubstituted <-> 24 UDP + Isotetradecanoyllipoteichoic acid (n=24), linked, glucose substituted  (cytosol)
   Genes: 568703_._9_._peg_._1493 or 568703_._9_._peg_._1494 or 568703_._9_._peg_._2170 or 568703_._9_._peg_._2171 or 568703_._9_._peg_._334 or 568703_._9_._peg_._335

226. rxn06750 (rxn06750_c), EC 2.4.99.8
   CMP-N-acetylneuraminate + GM2 <-> CMP + H+ + GD2  (cytosol)
   Genes: 568703_._9_._peg_._1585

227. PPTT (rxn03892_c), EC 2.5.1.-, 2.5.1.33
   Isopentenyldiphosphate + pendp -> PPi + H+ + all-trans-Hexaprenyl diphosphate  (cytosol)
   Genes: (568703_._9_._peg_._2072 or 568703_._9_._peg_._2196) or 568703_._9_._peg_._2195

228. trans-hexaprenyltranstransferase (rxn03891_c), EC 2.5.1.-, 2.5.1.30
   Isopentenyldiphosphate + all-trans-Hexaprenyl diphosphate -> PPi + H+ + all-trans-Heptaprenyl diphosphate  (cytosol)
   Genes: (568703_._9_._peg_._2072 or 568703_._9_._peg_._2196) and 568703_._9_._peg_._2195

229. rxn12008 (rxn12008_c), EC 2.5.1.-
   Isopentenyldiphosphate + all-trans-Heptaprenyl diphosphate -> PPi + H+ + Farnesylfarnesylgeraniol  (cytosol)

230. [Protein]-L-serine epimerase (rxn06870_c), EC 5.1.1.16
   Protein serine <-> [Protein]-D-serine  (cytosol)
   Genes: 568703_._9_._peg_._743

231. FACOAL170(ISO) (rxn05252_c), EC 6.2.1.3
   ATP + CoA + fa11 -> PPi + AMP + fa11coa  (cytosol)
   Genes: 568703_._9_._peg_._2315

232. CMP-N-acetylneuraminate:alpha-N-acetylneuraminyl-2,3-beta-D-galactoside alpha-2,8-N-acetylneuraminyltransferase (rxn06728_c), EC 2.4.99.8
   CMP-N-acetylneuraminate + alpha-N-Acetylneuraminyl-2,3-beta-D-galactosyl-R <-> CMP + H+ + alpha-N-Acetylneuraminyl-2,8-alpha-N-acetylneuraminyl-2,3-beta-D- galactosyl-R  (cytosol)
   Genes: 568703_._9_._peg_._1585

233. S-Methyl-3-phospho-1-thio-D-glycerate phosphohydrolase (rxn03002_c), EC 3.1.3.14
   H2O + S-Methyl-3-phospho-1-thio-D-glycerate <-> Phosphate + H+ + S-Methyl-1-thio-D-glycerate  (cytosol)
   Genes: 568703_._9_._peg_._703

234. isohexadecanoyl-lipoteichoic acid synthesis (n=24), linked, glucose substituted (rxn10306_c), EC 2.4.1.52
   24 UDP-glucose + Isohexadecanoyllipoteichoic acid (n=24), linked, unsubstituted <-> 24 UDP + Isohexadecanoyllipoteichoic acid (n=24), linked, glucose substituted  (cytosol)
   Genes: 568703_._9_._peg_._1493 or 568703_._9_._peg_._1494 or 568703_._9_._peg_._2170 or 568703_._9_._peg_._2171 or 568703_._9_._peg_._334 or 568703_._9_._peg_._335

235. Lysolecithin 2,3-acylmutase (rxn02391_c), EC 5.4.1.1
   3-Lysolecithin <-> 2-Lysolecithin  (cytosol)
   Genes: 568703_._9_._peg_._857 or 568703_._9_._peg_._919

236. FACOAL150(ISO) (rxn05249_c), EC 6.2.1.3
   ATP + CoA + fa3 -> PPi + AMP + fa3coa  (cytosol)
   Genes: 568703_._9_._peg_._2315

237. CoA,glutathione:NADP+ oxidoreductase (disulfide-forming) (rxn03980_c), EC 1.8.1.10
   NADP + CoA + GSH <-> NADPH + CoA-glutathione  (cytosol)
   Genes: 568703_._9_._peg_._167

238. Dihydrolipoamide:NAD+ oxidoreductase (rxn01241_c), EC 1.8.1.4
   NAD + Dihydrolipoamide <-> NADH + H+ + Lipoamide  (cytosol)
   Genes: 568703_._9_._peg_._1242

239. 2-oxoglutarate:[dihydrolipoyllysine-residue succinyltransferase]-lipoyllysine 2-oxidoreductase (decarboxylating, acceptor-succinylating) (rxn01243_c), EC 1.2.4.2
   2-Oxoglutarate + H+ + Lipoamide <-> CO2 + S-Succinyldihydrolipoamide  (cytosol)
   Genes: 568703_._9_._peg_._502

240. diacylglycerol kinase (n-C12:0) (rxn08294_c), EC 2.7.1.107
   ATP + 1,2-Diacyl-sn-glycerol didodecanoyl <-> ADP + 1,2-didodecanoyl-sn-glycerol 3-phosphate  (cytosol)
   Genes: 568703_._9_._peg_._1461

241. CDP-diacylglycerol synthetase (n-C12:0) (rxn08306_c), EC 2.7.7.41
   CTP + 1,2-didodecanoyl-sn-glycerol 3-phosphate <-> PPi + H+ + CDP-1,2-didodecanoylglycerol  (cytosol)
   Genes: 568703_._9_._peg_._1528

242. 6-phospho-beta-D-glucosyl-(1->4)-D-glucose 6-phosphoglucohydrolase (rxn00608_c), EC 3.2.1.86
   H2O + cellobiose 6-phoshate -> D-Glucose + D-glucose-6-phosphate  (cytosol)
   Genes: (568703_._9_._peg_._155 or 568703_._9_._peg_._2081 or 568703_._9_._peg_._2082 or 568703_._9_._peg_._2533 or 568703_._9_._peg_._91 or 568703_._9_._peg_._996) or (568703_._9_._peg_._155 or 568703_._9_._peg_._2081 or 568703_._9_._peg_._2082 or 568703_._9_._peg_._2533 or 568703_._9_._peg_._91 or 568703_._9_._peg_._996)

243. Undecaprenyl-diphospho-N-acetylmuramoyl-(N-acetylglucosamine)- (rxn03409_c), EC 6.3.1.2
   ATP + NH3 + Undecaprenyl-diphospho-N-acetylmuramoyl--N-acetylglucosamine-L-ala-D-glu-meso-2-6-diaminopimeloyl-D-ala-D-ala -> ADP + Phosphate + H+ + Undecaprenyl-diphospho-N-acetylmuramoyl-(N-acetylglucosamine)-L-alanyl-D-glutaminyl-meso-2,6-diaminopimeloyl-D-alanyl-D-alanine  (cytosol)
   Genes: 568703_._9_._peg_._1601

244. rxn03931 (rxn03931_c), EC 3.7.1.-
   H2O + DKDI -> H+ + DKH  (cytosol)
   Genes: 568703_._9_._peg_._258

245. ATP:5-dehydro-2-deoxy-D-gluconate 6-phosphotransferase (rxn03932_c)
   ATP + DKH <-> ADP + H+ + DKHP  (cytosol)
   Genes: 568703_._9_._peg_._256 and 568703_._9_._peg_._257

246. adenylate kinase (Inorganic triphosphate) (rxn10052_c)
   AMP + Triphosphate <-> ADP + PPi  (cytosol)
   Genes: 568703_._9_._peg_._2343

247. rxn04133 (rxn04133_c)
   H2O + 5-Hydroxyisourate -> CO2 + H+ + Allantoin  (cytosol)

248. 11-Deoxycorticosterone ketol-isomerase (rxn02907_c), EC 5.3.1.21
   DOC <-> 20-Hydroxy-3-oxopregn-4-en-21-al  (cytosol)
   Genes: 568703_._9_._peg_._2546

249. Acetamide amidohydrolase (rxn00231_c), EC 3.5.1.4
   H2O + Acetamide -> NH3 + Acetate  (cytosol)
   Genes: 568703_._9_._peg_._2776

250. 8-methyl-nonanoyl-ACP:malonyl-[acyl-carrier-protein] C-acyltransferase (decarboxylating) (rxn05421_c), EC 2.3.1.0
   Malonyl-acyl-carrierprotein- + 8-methyl-nonanoyl-ACP -> CO2 + ACP + 10-methyl-3-oxo-undecanoyl-ACP  (cytosol)
   Genes: 568703_._9_._peg_._2008 and 568703_._9_._peg_._2013

251. hydrogen peroxide reductase (thioredoxin) (rxn09296_c), EC 1.11.1.-
   H2O2 + trdrd -> 2 H2O + trdox  (cytosol)
   Genes: Thioredoxin

252. Cystathionine L-homocysteine-lyase (deaminating) (rxn00950_c), EC 4.4.1.8
   H2O + Cystathionine -> NH3 + Pyruvate + Homocysteine  (cytosol)
   Genes: 568703_._9_._peg_._797

253. isotetradecanoyl-Diacylglycerol kinase (rxn10255_c), EC 2.7.1.107
   ATP + 1,2-Diisotetradecanoyl-sn-glycerol <-> ADP + 1,2-diisotetradecanoyl-sn-glycerol 3-phosphate  (cytosol)
   Genes: 568703_._9_._peg_._1461

254. isotetradecanoyl-phosphatidate cytidylyltransferase (rxn10222_c), EC 2.7.7.41
   CTP + 1,2-diisotetradecanoyl-sn-glycerol 3-phosphate <-> PPi + H+ + CDP-1,2-diisotetradecanoylglycerol  (cytosol)
   Genes: 568703_._9_._peg_._1528

255. S-Alkyl-L-cysteine S-oxide alkyl-sulfenate-lyase (rxn06517_c), EC 4.4.1.4
   S-Alkyl-L-cysteine S-oxide <-> Dehydroalanine + Alkyl sulfenate  (cytosol)
   Genes: 568703_._9_._peg_._797

256. fatty-acid--CoA ligase (octadecenoate) (rxn09448_c)
   ATP + CoA + octadecenoate -> PPi + AMP + Octadecenoyl-CoA  (cytosol)
   Genes: 568703_._9_._peg_._2315

257. diacylglycerol kinase (n-C14:0) (rxn08295_c), EC 2.7.1.107
   ATP + 1,2-Diacyl-sn-glycerol ditetradecanoyl <-> ADP + 1,2-ditetradecanoyl-sn-glycerol 3-phosphate  (cytosol)
   Genes: 568703_._9_._peg_._1461

258. CDP-diacylglycerol synthetase (n-C14:0) (rxn08307_c), EC 2.7.7.41
   CTP + 1,2-ditetradecanoyl-sn-glycerol 3-phosphate <-> PPi + H+ + CDP-1,2-ditetradecanoylglycerol  (cytosol)
   Genes: 568703_._9_._peg_._1528

259. 2-dehydropantoate formaldehyde-lyase (3-methyl-2-oxobutanoate-forming) (rxn00905_c), EC 2.1.2.11, 4.1.2.12
   2-Dehydropantoate <-> Formaldehyde + 3-Methyl-2-oxobutanoate  (cytosol)
   Genes: 568703_._9_._peg_._1709

260. formaldehyde:NAD+ oxidoreductase (mycothiol-formylating) (rxn03618_c), EC 1.2.1.-, 1.2.1.66
   NAD + Formaldehyde + Mycothiol <-> NADH + H+ + S-Formylmycothiol  (cytosol)
   Genes: 568703_._9_._peg_._110

261. 10-methyl-undecanoyl-ACP:malonyl-[acyl-carrier-protein] C-acyltransferase (decarboxylating) (rxn05425_c), EC 2.3.1.0
   Malonyl-acyl-carrierprotein- + 10-methyl-undecanoyl-ACP -> CO2 + ACP + 12-methyl-3-oxo-tridecanoyl-ACP  (cytosol)
   Genes: 568703_._9_._peg_._2008 and 568703_._9_._peg_._2013

262. diacylglycerol kinase (n-C16:1) (rxn08298_c), EC 2.7.1.107
   ATP + 1,2-Diacyl-sn-glycerol dihexadec-9-enoyl <-> ADP + 1,2-dihexadec-9-enoyl-sn-glycerol 3-phosphate  (cytosol)
   Genes: 568703_._9_._peg_._1461

263. CDP-diacylglycerol synthetase (n-C16:1) (rxn08310_c), EC 2.7.7.41
   CTP + 1,2-dihexadec-9-enoyl-sn-glycerol 3-phosphate <-> PPi + H+ + CDP-1,2-dihexadec-9-enoylglycerol  (cytosol)
   Genes: 568703_._9_._peg_._1528

264. 2-octaprenyl-6-methoxyphenol hydroxylase (rxn12224_c)
   O2 + 2-Octaprenyl-6-methoxyphenol -> H2O + 2-Octaprenyl-6-methoxy-1,4-benzoquinone  (cytosol)

265. CDP-glycerol:poly(glycerophosphate) glycerophosphotransferase (rxn10192_c), EC 2.7.8.12
   45 CDPglycerol + N-Acetyl-beta-D-mannosaminyl-1,4-N-acetyl-D- glucosaminyldiphosphoundecaprenol -> 45 CMP + 45 H+ + Prenol-45n teichoic acid  (cytosol)

266. Poly(glycerol-phosphate) alpha-glucosyltransferase (rxn10193_c), EC 2.4.1.52
   45 UDP-glucose + Prenol-45n teichoic acid <-> 45 UDP + Prenol-45n teichoic acid-glucose substituted  (cytosol)
   Genes: 568703_._9_._peg_._1493 or 568703_._9_._peg_._1494 or 568703_._9_._peg_._2170 or 568703_._9_._peg_._2171 or 568703_._9_._peg_._334 or 568703_._9_._peg_._335

267. D-alanine-poly(phosphoribitol) ligase (rxn10191_c), EC 6.1.1.13
   45 ATP + 45 D-Alanine + Prenol-45n teichoic acid -> 45 PPi + 45 AMP + 90 H+ + Prenol-45n teichoic acid-alanine substituted  (cytosol)
   Genes: 568703_._9_._peg_._738 and 568703_._9_._peg_._739 and 568703_._9_._peg_._741

268. Lysophospholipase L1 (2-acylglycerophosphoglycerol, n-C18:0) (periplasm) (rxn08815_c), EC 3.1.1.5
   H+ + ocdca + Glycerophosphoglycerol -> H2O + 1-Acyl-sn-glycero-3-phosphoglycerol octadecanoyl  (cytosol)

269. Phospholipase A2 (phosphatidylglycerol, n-C18:0) (periplasm) (rxn09163_c), EC 3.1.1.4
   H+ + ocdca + 1-Acyl-sn-glycero-3-phosphoglycerol octadecanoyl -> H2O + Phosphatidylglycerol dioctadecanoyl  (cytosol)

270. stearoyl-cardiolipin synthase (rxn10336_c)
   2 Phosphatidylglycerol dioctadecanoyl -> Glycerol + Stearoylcardiolipin (B. subtilis)  (cytosol)

271. Adenosine 3',5'-bisphosphate 3'-phosphohydrolase (rxn00137_c), EC 3.1.3.7
   H2O + Adenosine 3-5-bisphosphate -> Phosphate + AMP  (cytosol)

272. Lysophospholipase L2 (2-acylglycerophosphoethanolamine, n-C18:0) (rxn08843_c), EC 3.1.1.5
   H+ + Glycerophosphoethanolamine + ocdca -> H2O + 2-Acyl-sn-glycero-3-phosphoethanolamine (n-C18:0)  (cytosol)

273. Phospholipase A1 (phosphatidylethanolamine, n-C18:0) (periplasm) (rxn09135_c), EC 3.1.1.32
   H+ + ocdca + 2-Acyl-sn-glycero-3-phosphoethanolamine (n-C18:0) -> H2O + phosphatidylethanolamine dioctadecanoyl  (cytosol)

274. stearoyl-UDP-glucosyltransferase (monoglucosyl) (rxn10282_c)
   UDP-glucose + 1,2-Diacyl-sn-glycerol dioctadecanoyl -> UDP + Monoglucosyl-1,2 distearoylglycerol  (cytosol)

275. stearoyl-UDP-glucosyltransferase (diglucosyl) (rxn10273_c)
   UDP-glucose + Monoglucosyl-1,2 distearoylglycerol -> UDP + Diglucosyl-1,2 distearoylglycerol  (cytosol)

276. stearoyl-lipoteichoic acid synthesis (n=24), linked, unsubstituted (rxn10291_c), EC 2.7.8.12
   24 CDPglycerol + Diglucosyl-1,2 distearoylglycerol -> 24 CMP + 24 H+ + Stearoyllipoteichoic acid (n=24), linked, unsubstituted  (cytosol)

277. stearoyl-lipoteichoic acid synthesis (n=24), linked, glucose substituted (rxn10300_c), EC 2.4.1.52
   24 UDP-glucose + Stearoyllipoteichoic acid (n=24), linked, unsubstituted <-> 24 UDP + Stearoyllipoteichoic acid (n=24), linked, glucose substituted  (cytosol)
   Genes: 568703_._9_._peg_._1493 or 568703_._9_._peg_._1494 or 568703_._9_._peg_._2170 or 568703_._9_._peg_._2171 or 568703_._9_._peg_._334 or 568703_._9_._peg_._335

278. stearoyl-lipoteichoic acid synthesis (n=24), unlinked, D-alanine substituted (rxn10318_c)
   24 ATP + 24 D-Alanine + Stearoyllipoteichoic acid (n=24), linked, unsubstituted -> 24 PPi + 24 AMP + 48 H+ + Stearoyllipoteichoic acid (n=24), linked, D-alanine substituted  (cytosol)
   Genes: 568703_._9_._peg_._741

279. stearoyl-lipoteichoic acid synthesis (n=24), linked, N-acetylglucosamine substituted (rxn10309_c), EC 2.7.8.-
   24 UDP-N-acetylglucosamine + Stearoyllipoteichoic acid (n=24), linked, unsubstituted -> 24 UDP + Stearoyllipoteichoic acid (n=24), linked, N-acetyl-D-glucosamine  (cytosol)

280. anteisoheptadecanoyl-UDP-glucosyltransferase (monoglucosyl) (rxn10284_c)
   UDP-glucose + 1,2-Dianteisoheptadecanoyl-sn-glycerol -> UDP + Monoglucosyl-1,2 dianteisoheptadecanoylglycerol  (cytosol)

281. anteisoheptadecanoyl-UDP-glucosyltransferase (diglucosyl) (rxn10275_c)
   UDP-glucose + Monoglucosyl-1,2 dianteisoheptadecanoylglycerol -> UDP + Diglucosyl-1,2 dianteisoheptadecanoylglycerol  (cytosol)

282. anteisoheptadecanoyl-lipoteichoic acid synthesis (n=24), linked, unsubstituted (rxn10293_c), EC 2.7.8.12
   24 CDPglycerol + Diglucosyl-1,2 dianteisoheptadecanoylglycerol -> 24 CMP + 24 H+ + Anteisoheptadecanoyllipoteichoic acid (n=24), linked, unsubstituted  (cytosol)

283. anteisoheptadecanoyl-lipoteichoic acid synthesis (n=24), linked, glucose substituted (rxn10302_c), EC 2.4.1.52
   24 UDP-glucose + Anteisoheptadecanoyllipoteichoic acid (n=24), linked, unsubstituted <-> 24 UDP + Anteisoheptadecanoyllipoteichoic acid (n=24), linked, glucose substituted  (cytosol)
   Genes: 568703_._9_._peg_._1493 or 568703_._9_._peg_._1494 or 568703_._9_._peg_._2170 or 568703_._9_._peg_._2171 or 568703_._9_._peg_._334 or 568703_._9_._peg_._335

284. anteisoheptadecanoyl-lipoteichoic acid synthesis (n=24), unlinked, D-alanine substituted (rxn10320_c)
   24 ATP + 24 D-Alanine + Anteisoheptadecanoyllipoteichoic acid (n=24), linked, unsubstituted -> 24 PPi + 24 AMP + 48 H+ + Anteisoheptadecanoyllipoteichoic acid (n=24), linked, D-alanine substituted  (cytosol)
   Genes: 568703_._9_._peg_._741

285. anteisoheptadecanoyl-lipoteichoic acid synthesis (n=24), linked, N-acetylglucosamine substituted (rxn10311_c), EC 2.7.8.-
   24 UDP-N-acetylglucosamine + Anteisoheptadecanoyllipoteichoic acid (n=24), linked, unsubstituted -> 24 UDP + Anteisoheptadecanoyllipoteichoic acid (n=24), linked, N-acetyl-D-glucosamine  (cytosol)

286. 2-octaprenylphenol hydroxylase (rxn12225_c)
   O2 + 2 2-Octaprenylphenol -> 2 2-Octaprenyl-6-hydroxyphenol  (cytosol)

287. TECA4S (rxn10197_c)
   H2O + 30 UDP-glucose + 30 UDP-N-acetyl-D-galactosamine -> 30 UDP + 30 H+ + 30 UMP + tcam  (cytosol)

288. isoheptadecanoyl-UDP-glucosyltransferase (monoglucosyl) (rxn10283_c)
   UDP-glucose + 1,2-Diisoheptadecanoyl-sn-glycerol -> UDP + Monoglucosyl-1,2 diisoheptadecanoylglycerol  (cytosol)

289. isoheptadecanoyl-UDP-glucosyltransferase (diglucosyl) (rxn10274_c)
   UDP-glucose + Monoglucosyl-1,2 diisoheptadecanoylglycerol -> UDP + Diglucosyl-1,2 diisoheptadecanoylglycerol  (cytosol)

290. isoheptadecanoyl-lipoteichoic acid synthesis (n=24), linked, unsubstituted (rxn10292_c), EC 2.7.8.12
   24 CDPglycerol + Diglucosyl-1,2 diisoheptadecanoylglycerol -> 24 CMP + 24 H+ + Isoheptadecanoyllipoteichoic acid (n=24), linked, unsubstituted  (cytosol)

291. isoheptadecanoyl-lipoteichoic acid synthesis (n=24), linked, glucose substituted (rxn10301_c), EC 2.4.1.52
   24 UDP-glucose + Isoheptadecanoyllipoteichoic acid (n=24), linked, unsubstituted <-> 24 UDP + Isoheptadecanoyllipoteichoic acid (n=24), linked, glucose substituted  (cytosol)
   Genes: 568703_._9_._peg_._1493 or 568703_._9_._peg_._1494 or 568703_._9_._peg_._2170 or 568703_._9_._peg_._2171 or 568703_._9_._peg_._334 or 568703_._9_._peg_._335

292. isoheptadecanoyl-lipoteichoic acid synthesis (n=24), unlinked, D-alanine substituted (rxn10319_c)
   24 ATP + 24 D-Alanine + Isoheptadecanoyllipoteichoic acid (n=24), linked, unsubstituted -> 24 PPi + 24 AMP + 48 H+ + Isoheptadecanoyllipoteichoic acid (n=24), linked, D-alanine substituted  (cytosol)
   Genes: 568703_._9_._peg_._741

293. isoheptadecanoyl-lipoteichoic acid synthesis (n=24), linked, N-acetylglucosamine substituted (rxn10310_c), EC 2.7.8.-
   24 UDP-N-acetylglucosamine + Isoheptadecanoyllipoteichoic acid (n=24), linked, unsubstituted -> 24 UDP + Isoheptadecanoyllipoteichoic acid (n=24), linked, N-acetyl-D-glucosamine  (cytosol)

294. Methyltransferase (rxn11944_c), EC 2.1.1.-
   S-Adenosyl-L-methionine + Tetrahydropteroyltri-L-glutamate -> S-Adenosyl-homocysteine + H+ + 5-Methyltetrahydropteroyltri-L-glutamate  (cytosol)
   Genes: 568703_._9_._peg_._569

295. S-adenosylmethione:2-demthylmenaquinone methyltransferase (menaquinone 7) (rxn13661_c)
   S-Adenosyl-homocysteine + H+ + Menaquinone 7 -> S-Adenosyl-L-methionine + 2dmmq7  (cytosol)

296. 1,4-dihydroxy-2-naphthoate octaprenyltransferase (rxn05267_c)
   NADH + CO2 + PPi + H+ + 2dmmq7 -> NAD + 1-4-Dihydroxy-2-naphthoate + all-trans-Heptaprenyl diphosphate  (cytosol)

297. biotin-carboxyl-carrier-protein:carbon-dioxide ligase (ADP-forming) (rxn06672_c), EC 6.3.4.14
   ATP + H2CO3 + Holo-[carboxylase] <-> ADP + Phosphate + H+ + Carboxybiotin-carboxyl-carrier protein  (cytosol)
   Genes: 568703_._9_._peg_._2005 and 568703_._9_._peg_._2007

298. Acetyl-CoA:carbon-dioxide ligase (ADP-forming) (rxn06673_c), EC 6.4.1.2
   Acetyl-CoA + Carboxybiotin-carboxyl-carrier protein -> Malonyl-CoA + Holo-[carboxylase]  (cytosol)
   Genes: 568703_._9_._peg_._2003 and 568703_._9_._peg_._2004

299. glycogen synthase (ADPGlc) (rxn08615_c), EC 2.4.1.21
   ADPglucose + glycogen(n-1) <-> ADP + Glycogen  (cytosol)
   Genes: 568703_._9_._peg_._1916

300. 1,4-alpha-glucan-branching enzyme (rxn05740_c)
   Phosphate + Glycogen <-> Glucose-1-phosphate + glycogen(n-1)  (cytosol)
   Genes: 568703_._9_._peg_._1915